Valine, leucine and isoleucine degradation in Lactobacillus johnsonii
Subsystem of Lactobacillus johnsonii strain 987_LJOH (Tjmoutinho/Lactobacillus), a genome-scale metabolic model of Lactobacillus johnsonii. It holds 3 reactions and 1 gene.
The model file names no subsystems; reactions are grouped by the subsystem or pathway that their identifiers have in BiGG, VMH, KEGG or MetaCyc, so a group may be only a fragment of its pathway.

reaction | equation | compartment | EC | gene rule | PMID
acetyl-CoA:propanoyl-CoA 2-C-acetyltransferase | Acetyl-CoA + Propionyl-CoA <-> CoA + 2-Methylacetoacetyl-CoA | cytosol | 2.3.1.16, 2.3.1.9 | 33959_._146_._peg_._767 | -
L-leucine:NAD+ oxidoreductase(deaminating) | H2O + NAD + L-Leucine -> NADH + NH3 + H+ + 4MOP | cytosol | 1.4.1.9 | - | -
L-Leucine:2-oxoglutarate aminotransferase | 2-Oxoglutarate + L-Leucine -> L-Glutamate + 4MOP | cytosol | 2.6.1.42, 2.6.1.6, 2.6.1.67 | - | -